blankName (saracardoso/Metabolic_Models): Drug metabolism (part 3 of 4)
Organism: Homo sapiens
572 reactions and 55 genes.

- UDP-glucuronate + 4-OH-midazolam → H+ + UDP + 4-OH-midazolam-glucuronide in the endoplasmic reticulum. glucuronidation of 4-OH-midazolam in enterocytes, encoded by UGT2B4 or UGT2B7 or UGT1A4. PMID 8689807, 3196361, 8185679, 18256203, 17998299. Closed in the default model.
- 4-OH-midazolam-glucuronide [endoplasmic reticulum] → 4-OH-midazolam-glucuronide [cytosol]. 4HMDGLUCitr, no gene assigned. Closed in the default model.
- H+ + NADPH + O2 + Midazolam → H2O + NADP+ + 4-OH-midazolam in the endoplasmic reticulum. oxidation of midazolam to 4-OH-midazolam in hepatocytes (EC 1.14.13.-, 1.14.14.1), encoded by CYP3A5 or CYP3A4. PMID 8689807, 3196361, 8185679, 18256203, 17635335. Closed in the default model.
- 4-OH-midazolam [endoplasmic reticulum] → 4-OH-midazolam [cytosol]. 4OHMDZitr, no gene assigned. Closed in the default model.
- 4-OH-midazolam [cytosol] → 4-OH-midazolam [extracellular]. efflux of 4-OH-midazolam into hepatic vein, no gene assigned. PMID 18256203, 7199324. Closed in the default model.
- H+ + NADPH + O2 + triol metabolite of pravastatin → 2 H2O + NADP+ + 3-keto-5,6,-dihydroxy-pravastatin in the endoplasmic reticulum. oxidation of triol metabolite to 3-keto-5,6,-dihydroxy-pravastatin in hepatocytes (EC 1.14.13.-), encoded by CYP3A4. PMID 9929499, 1680649, 9804052, 11192474. Closed in the default model.
- 3-keto-5,6,-dihydroxy-pravastatin [endoplasmic reticulum] → 3-keto-5,6,-dihydroxy-pravastatin [cytosol]. 56DHPVSitr, no gene assigned. Closed in the default model.
- ATP [cytosol] + H2O [cytosol] + 3-keto-5,6,-dihydroxy-pravastatin [cytosol] → ADP [cytosol] + H+ [cytosol] + Pi [cytosol] + 3-keto-5,6,-dihydroxy-pravastatin [extracellular]. efflux of 3-keto-5,6,-dihydroxy-pravastatin into bile, encoded by ABCC2 or ABCB11 or ABCG2. PMID 16714062, 17177112. Closed in the default model.
- 3-keto-5,6,-dihydroxy-pravastatin [cytosol] → 3-keto-5,6,-dihydroxy-pravastatin [extracellular]. exit of 3-keto-5,6,-dihydroxy-pravastatin into hepatic vein, no gene assigned. PMID 1680649, 11192473, 9804052, 16714062, 18563955. Closed in the default model.
- UDP-glucuronate + 5-hydroxy-fluvastatin → H+ + UDP + 5-hydroxy-fluvastatin-glucuronide in the endoplasmic reticulum. glucuronidation of 5-hydroxy-fluvastatin, no gene assigned. PMID 8104114. Closed in the default model.
- H+ + NADPH + O2 + fluvastatin → H2O + NADP+ + 5-hydroxy-fluvastatin in the endoplasmic reticulum. oxidation of fluvastatin to 5-hydroxy-fluvastatin in hepatocytes (EC 1.14.13.-, 1.14.14.1), encoded by CYP2D6 or CYP2C9 or CYP2C8 or CYP3A4. PMID 10064574, 11368292, 8104114, 9804052. Closed in the default model.
- UDP-glucuronate + 5-hydroxy-fluvastatin → H+ + UDP + 6-hydroxy-fluvastatin-glucuronide in the endoplasmic reticulum. glucuronidation of 6-hydroxy-fluvastatin, no gene assigned. PMID 8104114. Closed in the default model.
- 5-hydroxy-fluvastatin [endoplasmic reticulum] → 5-hydroxy-fluvastatin [cytosol]. 5OHFVSitr, no gene assigned. Closed in the default model.
- ATP [cytosol] + H2O [cytosol] + 5-hydroxy-fluvastatin [cytosol] → ADP [cytosol] + H+ [cytosol] + Pi [cytosol] + 5-hydroxy-fluvastatin [extracellular]. efflux of 5-hydroxy-fluvastatin into bile for excretion into faeces, no gene assigned. Closed in the default model.
- ATP [cytosol] + H2O [cytosol] + 6-alpha-OH-gliclazide [cytosol] → ADP [cytosol] + H+ [cytosol] + Pi [cytosol] + 6-alpha-OH-gliclazide [extracellular]. excretion of 6-alpha-OH-gliclazide into bile, no gene assigned. PMID 1794262. Closed in the default model.
- H+ + NADPH + O2 + Gliclazide → H2O + NADP+ + 6-alpha-OH-gliclazide in the endoplasmic reticulum. oxidation of gliclazide to 6-alpha-OH-gliclazide in hepatocytes, no gene assigned. PMID 18204476, 1794262, 17517049, 8825191, 3984386. Closed in the default model.
- 6-alpha-OH-gliclazide [endoplasmic reticulum] → 6-alpha-OH-gliclazide [cytosol]. 6AHGLZitr, no gene assigned. Closed in the default model.
- 6-alpha-OH-gliclazide [cytosol] → 6-alpha-OH-gliclazide [extracellular]. excretion of 6-alpha-OH-gliclazide into hepatic vein, no gene assigned. PMID 8825191. Closed in the default model.
- ATP [cytosol] + H2O [cytosol] + 6-beta-OH-gliclazide [cytosol] → ADP [cytosol] + H+ [cytosol] + Pi [cytosol] + 6-beta-OH-gliclazide [extracellular]. excretion of 6-beta-OH-gliclazide into bile, no gene assigned. PMID 1794262. Closed in the default model.
- ATP [cytosol] + H2O [cytosol] + 6-beta-OH-gliclazide-glucuronide [cytosol] → ADP [cytosol] + H+ [cytosol] + Pi [cytosol] + 6-beta-OH-gliclazide-glucuronide [extracellular]. excretion of 6-beta-OH-gliclazide-glucuronide into bile, no gene assigned. PMID 1794262. Closed in the default model.
- UDP-glucuronate + 6-beta-OH-gliclazide → H+ + UDP + 6-beta-OH-gliclazide-glucuronide in the endoplasmic reticulum. glucuronidation of 6-beta-OH-gliclazide-glucuronide in hepatocytes, no gene assigned. PMID 3984386. Closed in the default model.
- 6-beta-OH-gliclazide-glucuronide [endoplasmic reticulum] → 6-beta-OH-gliclazide-glucuronide [cytosol]. 6BHGLZGLCitr, no gene assigned. Closed in the default model.
- 6-beta-OH-gliclazide-glucuronide [cytosol] → 6-beta-OH-gliclazide-glucuronide [extracellular]. excretion of 6-beta-OH-gliclazide-glucuronide into hepatic vein, no gene assigned. PMID 8825191. Closed in the default model.
- H+ + NADPH + O2 + Gliclazide → H2O + NADP+ + 6-beta-OH-gliclazide in the endoplasmic reticulum. oxidation of gliclazide to 6-beta-OH-gliclazide in hepatocytes (EC 1.14.13.-, 1.14.14.1), encoded by CYP2D6 or CYP2C9 or CYP2C8 or CYP2C19. PMID 18204476, 1794262, 17517049, 8825191, 3984386. Closed in the default model.
- 6-beta-OH-gliclazide [endoplasmic reticulum] → 6-beta-OH-gliclazide [cytosol]. 6BHGLZitr, no gene assigned. Closed in the default model.
- 6-beta-OH-gliclazide [cytosol] → 6-beta-OH-gliclazide [extracellular]. excretion of 6-beta-OH-gliclazide into hepatic vein, no gene assigned. PMID 8825191. Closed in the default model.
- NADPH + 2 O2 + 6'-exomethylene-simvastatin-lactone form → H2O2 + NADP+ + 6'-beta-carboxy-simvastatin-lactone form in the endoplasmic reticulum. oxidation of 6-exomethylene simvastatin to 6-beta-hydroxy carboxy simvastatin lactone form (EC 1.14.13.-, 1.14.14.1), encoded by CYP2D6 or CYP3A5 or CYP2C8 or CYP3A4. PMID 9321523, 9804052, 1976071, 1971563, 15998357, 9217719, 16388406. Closed in the default model.
- ATP [cytosol] + H2O [cytosol] + 6-epipravastatin [cytosol] → ADP [cytosol] + H+ [cytosol] + Pi [cytosol] + 6-epipravastatin [extracellular]. efflux of 6-epipravastatin into bile, encoded by ABCC2 or ABCB11 or ABCG2. PMID 16714062, 17177112. Closed in the default model.
- HCO3- [cytosol] + 6-epipravastatin [extracellular] → HCO3- [extracellular] + 6-epipravastatin [cytosol]. uptake of 6-epi-pravastatin by hepatocytes, encoded by SLCO1B1 or SLCO2B1. PMID 17177112. Closed in the default model.
- 6-epipravastatin [cytosol] → 6-epipravastatin [extracellular]. 6-epi-pravastatin exit into portal blood, no gene assigned. PMID 11192473. Closed in the default model.
- pravastatin → 6-epipravastatin in the cytosol. isomerization of pravastatin to 6-epi-pravastatin in hepatocytes, no gene assigned. PMID 9929499, 1680649, 11192473, 9804052. Closed in the default model.
- H+ + H2O + NADPH + O2 + 6'-exomethylene-simvastatin-lactone form → H2O2 + NADP+ + 6'-beta-hydroxy-methyl-simvastatin-lactone form in the endoplasmic reticulum. oxidation of 6-exomethylene simvastatin to 6-beta-hydroxy methyl simvastatin (EC 1.14.13.-, 1.14.14.1), encoded by CYP2D6 or CYP3A5 or CYP2C8 or CYP3A4. PMID 9321523, 9804052, 1976071, 1971563, 15998357, 9217719, 16388406. Closed in the default model.
- H2O + 6'-beta-hydroxy simvastatin lactone → H+ + 6'-beta-hydroxy simvastatin acid in the cytosol. conversion of 6-beta-hydroxy simvastatin lactone to acid form (EC 3.1.1.2), encoded by PON3. PMID 1976071, 9321523. Closed in the default model.
- ATP [cytosol] + H2O [cytosol] + 6'-beta-hydroxy simvastatin acid [cytosol] → ADP [cytosol] + H+ [cytosol] + Pi [cytosol] + 6'-beta-hydroxy simvastatin acid [extracellular]. efflux of 6-beta-hydroxy simvastatin acid into bile, no gene assigned. Closed in the default model.
- H+ + NADPH + O2 + simvastatin lactone form → H2O + NADP+ + 6'-beta-hydroxy simvastatin lactone in the endoplasmic reticulum. oxidation of simvastatin to 6-beta-hydroxy simvastatin (EC 1.14.13.-, 1.14.14.1), encoded by CYP2D6 or CYP3A5 or CYP2C8 or CYP3A4. PMID 9321523, 9804052, 1976071, 1971563, 15998357, 9217719, 16388406. Closed in the default model.
- 6'-beta-hydroxy simvastatin lactone [endoplasmic reticulum] → 6'-beta-hydroxy simvastatin lactone [cytosol]. 6HSMVitr, no gene assigned. Closed in the default model.
- H+ + NADPH + O2 + simvastatin lactone form → 2 H2O + NADP+ + 6'-exomethylene-simvastatin-lactone form in the endoplasmic reticulum. oxidation of simvastatin to 6-exomethylene lactone form (EC 1.14.13.-, 1.14.14.1), encoded by CYP2D6 or CYP3A5 or CYP2C8 or CYP3A4. PMID 9321523, 9804052, 1976071, 1971563, 15998357, 9217719, 16388406. Closed in the default model.
- H+ + NADPH + O2 + fluvastatin → H2O + NADP+ + 6-hydroxy-fluvastatin in the endoplasmic reticulum. oxidation of fluvastatin to 6-hydroxy-fluvastatin in hepatocytes (EC 1.14.13.-), encoded by CYP2C9. PMID 10064574, 11368292, 8104114, 9804052. Closed in the default model.
- ATP [cytosol] + H2O [cytosol] + 7-alpha-OH-gliclazide [cytosol] → ADP [cytosol] + H+ [cytosol] + Pi [cytosol] + 7-alpha-OH-gliclazide [extracellular]. excretion of 7-alpha-OH-gliclazide into bile, no gene assigned. PMID 1794262. Closed in the default model.
- H+ + NADPH + O2 + Gliclazide → H2O + NADP+ + 7-alpha-OH-gliclazide in the endoplasmic reticulum. oxidation of gliclazide to 7-alpha-OH-gliclazide in hepatocytes, no gene assigned. PMID 18204476, 1794262, 17517049, 8825191, 3984386. Closed in the default model.
- 7-alpha-OH-gliclazide [endoplasmic reticulum] → 7-alpha-OH-gliclazide [cytosol]. 7AHGLZitr, no gene assigned. Closed in the default model.
- 7-alpha-OH-gliclazide [cytosol] → 7-alpha-OH-gliclazide [extracellular]. excretion of 7-alpha-OH-gliclazide into hepatic vein, no gene assigned. PMID 8825191. Closed in the default model.
- ATP [cytosol] + H2O [cytosol] + 7-beta-OH-gliclazide [cytosol] → ADP [cytosol] + H+ [cytosol] + Pi [cytosol] + 7-beta-OH-gliclazide [extracellular]. excretion of 7-beta-OH-gliclazide into bile, no gene assigned. PMID 1794262. Closed in the default model.
- ATP [cytosol] + H2O [cytosol] + 7-beta-OH-gliclazide-glucuronide [cytosol] → ADP [cytosol] + H+ [cytosol] + Pi [cytosol] + 7-beta-OH-gliclazide-glucuronide [extracellular]. excretion of 7-beta-OH-gliclazide-glucuronide into bile, no gene assigned. PMID 1794262. Closed in the default model.
- UDP-glucuronate + 7-beta-OH-gliclazide → H+ + UDP + 7-beta-OH-gliclazide-glucuronide in the endoplasmic reticulum. glucuronidation of 7-beta-OH-gliclazide-glucuronide in hepatocytes, no gene assigned. PMID 3984386. Closed in the default model.
- 7-beta-OH-gliclazide-glucuronide [endoplasmic reticulum] → 7-beta-OH-gliclazide-glucuronide [cytosol]. 7BHGLZGLCitr, no gene assigned. Closed in the default model.
- 7-beta-OH-gliclazide-glucuronide [cytosol] → 7-beta-OH-gliclazide-glucuronide [extracellular]. excretion of 7-beta-OH-gliclazide-glucuronide into hepatic vein, no gene assigned. PMID 8825191. Closed in the default model.
- H+ + NADPH + O2 + Gliclazide → H2O + NADP+ + 7-beta-OH-gliclazide in the endoplasmic reticulum. oxidation of gliclazide to 7-beta-OH-gliclazide in hepatocytes (EC 1.14.13.-, 1.14.14.1), encoded by CYP2C9 or CYP2C8 or CYP2C19. PMID 18204476, 1794262, 17517049, 8825191, 3984386. Closed in the default model.
- 7-beta-OH-gliclazide [endoplasmic reticulum] → 7-beta-OH-gliclazide [cytosol]. 7BHGLZitr, no gene assigned. Closed in the default model.
- 7-beta-OH-gliclazide [cytosol] → 7-beta-OH-gliclazide [extracellular]. excretion of 7-beta-OH-gliclazide into hepatic vein, no gene assigned. PMID 8825191. Closed in the default model.
- ATP [cytosol] + H2O [cytosol] + acetaminophen/paracetamol [cytosol] → ADP [cytosol] + H+ [cytosol] + Pi [cytosol] + acetaminophen/paracetamol [extracellular]. efflux of acetaminophen by P-gp from the enterocytes into lumen (EC 3.6.3.44), encoded by ABCB1. PMID 16930294, 20955690.
- acetaminophen/paracetamol [extracellular] ⇌ acetaminophen/paracetamol [cytosol]. uptake of acetaminophen by enterocytes, no gene assigned. PMID 8165189, 34689.
- acetaminophen/paracetamol [cytosol] → acetaminophen/paracetamol [endoplasmic reticulum]. ACMPitr, no gene assigned. Closed in the default model.
- UDP-glucuronate + acetaminophen/paracetamol → H+ + UDP + Acetaminophen glucuronide in the endoplasmic reticulum. glucuronidation of acetaminophen in hepatocytes (EC 2.4.1.17), encoded by UGT1A6 or UGT1A9 or UGT1A1. PMID 11714888, 11215692. Closed in the default model.
- Acetaminophen glucuronide [endoplasmic reticulum] → Acetaminophen glucuronide [cytosol]. ACMPGLUitr, no gene assigned. Closed in the default model.
- ATP [cytosol] + H2O [cytosol] + Acetaminophen glucuronide [cytosol] → ADP [cytosol] + H+ [cytosol] + Pi [cytosol] + Acetaminophen glucuronide [extracellular]. efflux of acetaminophen-glucuronide-conjugate from enterocytes into portal blood, encoded by ABCC3.
- ATP [cytosol] + H2O [cytosol] + Acetaminophen glucuronide [extracellular] → ADP [cytosol] + H+ [cytosol] + Pi [cytosol] + Acetaminophen glucuronide [cytosol]. uptake of acetaminophen-glucuronide-conjugate by the hepatocytes, encoded by ABCC3.
- H+ + NADPH + O2 + acetaminophen/paracetamol → 2 H2O + NADP+ + NAPQI in the endoplasmic reticulum. NAPQIhr, no gene assigned. Closed in the default model.
- 5 H+ + 6 NADPH + O2 + SAM + NAPQI + PAPS → 5 H2O + 6 NADP+ + SAH + thiomethyl-conjugate-acetaminophen + PAP in the endoplasmic reticulum. TMACMPhr, no gene assigned. Closed in the default model.
- PAP [endoplasmic reticulum] → PAP [cytosol]. PAPitr, no gene assigned. Closed in the default model.
- UDP-glucuronate + thiomethyl-conjugate-acetaminophen → H+ + UDP + glucuronide-thiomethyl-acetaminophen conjugate in the endoplasmic reticulum. glucuronidation of thiomethyl-acetaminophen conjugate in hepatocytes, no gene assigned. PMID 1026559. Closed in the default model.
- H+ + NADPH + O2 + thiomethyl-conjugate-acetaminophen → H2O + NADP+ + thiomethyl-sulphoxide-conjugate-acetaminophen in the endoplasmic reticulum. formation of thiomethyl-sulphoxide-conjugate of acetaminophen in hepatocytes, no gene assigned. PMID 11215692. Closed in the default model.
- UDP-glucuronate + thiomethyl-sulphoxide-conjugate-acetaminophen → H+ + UDP + thiomethyl-sulphoxide-acetaminophen-glucuronide in the endoplasmic reticulum. glucuronidation of thiomethyl-sulphoxide-conjugate of acetaminophen in hepatocytes, no gene assigned. PMID 1026559. Closed in the default model.
- thiomethyl-sulphoxide-conjugate-acetaminophen [endoplasmic reticulum] → thiomethyl-sulphoxide-conjugate-acetaminophen [cytosol]. THSACMPitr, no gene assigned. Closed in the default model.
- thiomethyl-conjugate-acetaminophen [endoplasmic reticulum] → thiomethyl-conjugate-acetaminophen [cytosol]. TMACMPitr, no gene assigned. Closed in the default model.
- ATP [cytosol] + H2O [cytosol] + acetaminophen/paracetamol [extracellular] → ADP [cytosol] + H+ [cytosol] + Pi [cytosol] + acetaminophen/paracetamol [cytosol]. uptake of acetaminophen by the hepatocytes, encoded by ABCC3.
- acetaminophen-glutathione-conjugate [extracellular] → acetaminophen-glutathione-conjugate [cytosol]. uptake of acetaminophen-glutathione-conjugate into the enterocytes, no gene assigned. PMID 533560. Closed in the default model.
- ATP [cytosol] + H2O [cytosol] + acetaminophen-glutathione-conjugate [cytosol] → ADP [cytosol] + H+ [cytosol] + Pi [cytosol] + acetaminophen-glutathione-conjugate [extracellular]. efflux of acetaminophen-glutathione-conjugate from enterocytes into portal blood, encoded by ABCC3.
- ATP [cytosol] + H2O [cytosol] + acetaminophen-glutathione-conjugate [extracellular] → ADP [cytosol] + H+ [cytosol] + Pi [cytosol] + acetaminophen-glutathione-conjugate [cytosol]. uptake of acetaminophen-glutathione-conjugate by the hepatocytes, encoded by ABCC3.
- acetaminophen-glutathione-conjugate [cytosol] → acetaminophen-glutathione-conjugate [endoplasmic reticulum]. ACMPGLUTitr, no gene assigned. Closed in the default model.
- acetaminophen-glutathione-conjugate → glutamate + cysteine-conjugate-acetaminophen + glycine in the endoplasmic reticulum. ACMPGLUTTRsc, no gene assigned. Closed in the default model.
- glycine [endoplasmic reticulum] → glycine [cytosol]. GLYitr, no gene assigned. Closed in the default model.
- cysteine-conjugate-acetaminophen [endoplasmic reticulum] → cysteine-conjugate-acetaminophen [cytosol]. CYSACMPitr, no gene assigned. Closed in the default model.
- acetyl-CoA + cysteine-conjugate-acetaminophen → CoA + H+ + acetaminophen-mercapturate-conjugate/N-acetyl-cysteine-acetaminophen in the cytosol. acetylation of cysteine-conjugate-acetaminophen in hepatocytes, no gene assigned. PMID 11215692. Closed in the default model.
- ATP [cytosol] + H2O [cytosol] + acetaminophen-mercapturate-conjugate/N-acetyl-cysteine-acetaminophen [cytosol] → ADP [cytosol] + H+ [cytosol] + Pi [cytosol] + acetaminophen-mercapturate-conjugate/N-acetyl-cysteine-acetaminophen [extracellular]. efflux of acetaminophen-mercapturate-conjugate from enterocytes into portal blood, encoded by ABCC3.
- ATP [cytosol] + H2O [cytosol] + acetaminophen-mercapturate-conjugate/N-acetyl-cysteine-acetaminophen [extracellular] → ADP [cytosol] + H+ [cytosol] + Pi [cytosol] + acetaminophen-mercapturate-conjugate/N-acetyl-cysteine-acetaminophen [cytosol]. uptake of acetaminophen-mercapturate-conjugate by the hepatocytes, encoded by ABCC3.
- ATP [cytosol] + H2O [cytosol] + cysteine-conjugate-acetaminophen [cytosol] → ADP [cytosol] + H+ [cytosol] + Pi [cytosol] + cysteine-conjugate-acetaminophen [extracellular]. efflux of cysteine-conjugate-acetaminophen into hepatic vein, no gene assigned. PMID 1026559, 11215692. Closed in the default model.
- H+ + NADPH + O2 + AM1 (cyclosporine) → H2O + NADP+ + AM19 (cyclosporine) in the endoplasmic reticulum. alternative pathway for formation of AM19 from AM1 in hepatocytes (EC 1.14.13.-, 1.14.14.1), encoded by CYP3A5 or CYP3A4. PMID 8595701. Closed in the default model.
- AM19 (cyclosporine) [endoplasmic reticulum] → AM19 (cyclosporine) [cytosol]. AM19CSitr, no gene assigned. Closed in the default model.
- ATP [cytosol] + H2O [cytosol] + AM19 (cyclosporine) [cytosol] → ADP [cytosol] + H+ [cytosol] + Pi [cytosol] + AM19 (cyclosporine) [extracellular]. efflux of AM19-cyclosporine into bile, no gene assigned. PMID 8361996, 8595701, 3276417, 1788988. Closed in the default model.
- AM19 (cyclosporine) [cytosol] → AM19 (cyclosporine) [extracellular]. efflux of AM19-cyclosporine into hepatic vein, no gene assigned. PMID 8361996, 8595701, 3276417, 1788988. Closed in the default model.
- H+ + NADPH + O2 + AM9 (cyclosporine) → H2O + NADP+ + AM19 (cyclosporine) in the endoplasmic reticulum. oxidation of AM9 to AM19 (cyclosporine) in hepatocytes, no gene assigned. PMID 8361996, 2568911, 10503812. Closed in the default model.
- H+ + SAH + AM1A (cyclosporine) → SAM + AM1A4N (cyclosporine) in the cytosol. demethylation of AM1A to AM1A4N in hepatocytes, no gene assigned. PMID 8361996, 2568911, 10503812. Closed in the default model.
- ATP [cytosol] + H2O [cytosol] + AM1A4N (cyclosporine) [cytosol] → ADP [cytosol] + H+ [cytosol] + Pi [cytosol] + AM1A4N (cyclosporine) [extracellular]. efflux of AM1A4N-cyclosporine into bile, no gene assigned. PMID 1788988, 8361996, 8595701, 3276417. Closed in the default model.
- O2 + AM1c (cyclosporine) → H+ + H2O + AM1Ac (cyclosporine) in the endoplasmic reticulum. oxidation of AM1c to AM1Ac in hepatocytes (alternative mechanism), no gene assigned. PMID 8595701, 8361996. Closed in the default model.
- NADPH + O2 + AM1AL (cyclosporine) → H2O + NADP+ + AM1A (cyclosporine) in the endoplasmic reticulum. formation of AM1A-cyclosporine in hepatocytes, no gene assigned. PMID 8361996, 2568911, 10503812. Closed in the default model.
- AM1A (cyclosporine) [endoplasmic reticulum] → AM1A (cyclosporine) [cytosol]. AM1ACSitr, no gene assigned. Closed in the default model.
- ATP [cytosol] + H2O [cytosol] + AM1A (cyclosporine) [cytosol] → ADP [cytosol] + H+ [cytosol] + Pi [cytosol] + AM1A (cyclosporine) [extracellular]. efflux of AM1A-cyclosporine into bile, no gene assigned. PMID 8361996, 8595701, 3276417, 1788988. Closed in the default model.
- AM1A (cyclosporine) [cytosol] → AM1A (cyclosporine) [extracellular]. efflux of AM1A (cyclosporine) into portal blood, no gene assigned. PMID 8849485, 1389941, 8361996, 8595701. Closed in the default model.
- NADP+ + AM1 (cyclosporine) → H+ + NADPH + AM1AL (cyclosporine) in the cytosol. formation of AM1AL-cyclosporine in hepatocytes, no gene assigned. PMID 8361996, 2568911, 10503812. Closed in the default model.
- ATP [cytosol] + H2O [cytosol] + AM1AL (cyclosporine) [cytosol] → ADP [cytosol] + H+ [cytosol] + Pi [cytosol] + AM1AL (cyclosporine) [extracellular]. efflux of AM1AL-cyclosporine into bile, no gene assigned. PMID 1788988, 8361996, 8595701, 3276417. Closed in the default model.
- AM1AL (cyclosporine) [cytosol] → AM1AL (cyclosporine) [extracellular]. efflux of AM1AL (cyclosporine) into portal blood, no gene assigned. PMID 8849485, 1389941, 8361996, 8595701. Closed in the default model.
- AM1AL (cyclosporine) [cytosol] → AM1AL (cyclosporine) [endoplasmic reticulum]. AM1ALCSitr, no gene assigned. Closed in the default model.
- H+ + SAH + AM1c9 (cyclosporine) → SAM + AM1c4N9 (cyclosporine) in the cytosol. demethylation of AM1c9 to AM1c4N9 in hepatocytes (alternative mechanism), no gene assigned. PMID 8595701, 8361996. Closed in the default model.
- ATP [cytosol] + H2O [cytosol] + AM1c4N9 (cyclosporine) [cytosol] → ADP [cytosol] + H+ [cytosol] + Pi [cytosol] + AM1c4N9 (cyclosporine) [extracellular]. efflux of AM1c4N9-cyclosporine into bile, no gene assigned. PMID 1788988, 8361996, 8595701, 3276417. Closed in the default model.
- H+ + NADPH + O2 + AM1c (cyclosporine) → H2O + NADP+ + AM1c9 (cyclosporine) in the endoplasmic reticulum. oxidation of AM1c to AM1c9 in hepatocytes (alternative mechanism), no gene assigned. PMID 8595701, 8361996. Closed in the default model.
- AM1c9 (cyclosporine) [endoplasmic reticulum] → AM1c9 (cyclosporine) [cytosol]. AM1C9CSitr, no gene assigned. Closed in the default model.
- ATP [cytosol] + H2O [cytosol] + AM1c9 (cyclosporine) [cytosol] → ADP [cytosol] + H+ [cytosol] + Pi [cytosol] + AM1c9 (cyclosporine) [extracellular]. efflux of AM1c9-cyclosporine into bile, no gene assigned. PMID 8361996, 8595701, 3276417, 1788988. Closed in the default model.
- AM1c9 (cyclosporine) [cytosol] → AM1c9 (cyclosporine) [extracellular]. efflux of AM1c9-cyclosporine into hepatic vein, no gene assigned. PMID 8361996, 8595701, 3276417, 1788988. Closed in the default model.
- H+ + NADPH + O2 + cyclosporine → H2O + NADP+ + AM1c (cyclosporine) in the endoplasmic reticulum. oxidation of cyclosporine to AM1c in hepatocytes, no gene assigned. PMID 8361996, 2568911, 10503812. Closed in the default model.
- UDP-glucuronate + AM1c (cyclosporine) → H+ + UDP + AM1c-glucuronide (cyclosporine) in the endoplasmic reticulum. glucuronidation of AM1c in hepatocytes, no gene assigned. PMID 8361996. Closed in the default model.
- AM1c (cyclosporine) [endoplasmic reticulum] → AM1c (cyclosporine) [cytosol]. AM1CCSitr, no gene assigned. Closed in the default model.
- ATP [cytosol] + H2O [cytosol] + AM1c (cyclosporine) [cytosol] → ADP [cytosol] + H+ [cytosol] + Pi [cytosol] + AM1c (cyclosporine) [extracellular]. efflux of AM1c-cyclosporine into bile, no gene assigned. PMID 8361996, 8595701, 3276417, 1788988. Closed in the default model.
- AM1c (cyclosporine) [cytosol] → AM1c (cyclosporine) [extracellular]. efflux of AM1c-cyclosporine into hepatic vein, no gene assigned. PMID 8361996, 8595701, 3276417, 1788988. Closed in the default model.
- H+ + NADPH + O2 + cyclosporine → H2O + NADP+ + AM1 (cyclosporine) in the endoplasmic reticulum. oxidation of cyclosporine to AM1 in hepatocytes (EC 1.14.13.-, 1.14.14.1), encoded by CYP3A5 or CYP3A4. PMID 8361996, 2568911, 10503812. Closed in the default model.
- AM1 (cyclosporine) [endoplasmic reticulum] → AM1 (cyclosporine) [cytosol]. AM1CSAitr, no gene assigned. Closed in the default model.
- AM1 (cyclosporine) [cytosol] → AM1 (cyclosporine) [extracellular]. efflux of AM1 (cyclosporine) into portal blood, no gene assigned. PMID 8849485, 1389941, 8361996, 8595701. Closed in the default model.
- ATP [cytosol] + H2O [cytosol] + AM1 (cyclosporine) [cytosol] → ADP [cytosol] + H+ [cytosol] + Pi [cytosol] + AM1 (cyclosporine) [extracellular]. efflux of AM1-cyclosporine into bile, no gene assigned. PMID 8361996, 8595701, 3276417, 1788988. Closed in the default model.
- H+ + SAH + AM9 (cyclosporine) → SAM + AM4N9 (cyclosporine) in the cytosol. demethylation of AM9 to AM4N9 in hepatocytes, no gene assigned. PMID 8361996, 2568911, 10503812. Closed in the default model.
- AM4N9 (cyclosporine) [cytosol] → AM4N9 (cyclosporine) [extracellular]. efflux of AM4N9-cyclosporine into hepatic vein, no gene assigned. PMID 8361996, 8595701, 3276417, 1788988. Closed in the default model.
- ATP [cytosol] + H2O [cytosol] + AM4N9 (cyclosporine) [cytosol] → ADP [cytosol] + H+ [cytosol] + Pi [cytosol] + AM4N9 (cyclosporine) [extracellular]. efflux of AM4N9-cyclosporine into bile, no gene assigned. PMID 8361996, 8595701, 3276417, 1788988. Closed in the default model.
- H+ + NADPH + O2 + AM4N (cyclosporine) → H2O + NADP+ + AM4N9 (cyclosporine) in the endoplasmic reticulum. oxidation of AM4N to AM4N9 in hepatocytes, no gene assigned. PMID 8361996, 2568911, 10503812. Closed in the default model.
- AM4N9 (cyclosporine) [endoplasmic reticulum] → AM4N9 (cyclosporine) [cytosol]. AM4N9CSitr, no gene assigned. Closed in the default model.
- H+ + SAH + cyclosporine → SAM + AM4N (cyclosporine) in the cytosol. demethylation of cyclosporine to AM4N in hepatocytes, no gene assigned. PMID 8361996, 2568911, 10503812. Closed in the default model.
- ATP [cytosol] + H2O [cytosol] + AM4N (cyclosporine) [cytosol] → ADP [cytosol] + H+ [cytosol] + Pi [cytosol] + AM4N (cyclosporine) [extracellular]. efflux of AM4N-cyclosporine into bile, no gene assigned. PMID 8361996, 8595701, 3276417, 1788988. Closed in the default model.
- AM4N (cyclosporine) [cytosol] → AM4N (cyclosporine) [extracellular]. efflux of AM4N (cyclosporine) into portal blood, no gene assigned. PMID 8849485, 1389941, 8361996, 8595701. Closed in the default model.
- AM4N (cyclosporine) [cytosol] → AM4N (cyclosporine) [endoplasmic reticulum]. AM4NCSitr, no gene assigned. Closed in the default model.
- H+ + NADPH + O2 + cyclosporine → H2O + NADP+ + AM9 (cyclosporine) in the endoplasmic reticulum. oxidation of cyclosporine to AM9 in hepatocytes (EC 1.14.13.-, 1.14.14.1), encoded by CYP3A5 or CYP3A4. PMID 8361996, 2568911, 10503812. Closed in the default model.
- AM9 (cyclosporine) [endoplasmic reticulum] → AM9 (cyclosporine) [cytosol]. AM9CSAitr, no gene assigned. Closed in the default model.
- ATP [cytosol] + H2O [cytosol] + AM9 (cyclosporine) [cytosol] → ADP [cytosol] + H+ [cytosol] + Pi [cytosol] + AM9 (cyclosporine) [extracellular]. efflux of AM9-cyclosporine into bile, no gene assigned. PMID 8361996, 8595701, 3276417, 1788988. Closed in the default model.
- AM9 (cyclosporine) [cytosol] → AM9 (cyclosporine) [extracellular]. efflux of AM9 (cyclosporine) into portal blood, no gene assigned. PMID 8849485, 1389941, 8361996, 8595701. Closed in the default model.
- H+ [extracellular] + atorvastatin-acid [extracellular] → H+ [cytosol] + atorvastatin-acid [cytosol]. uptake of atorvastatin by enterocytes by MCT1, encoded by SLC16A1. PMID 10751037, 14695265, 9639576. Closed in the default model.
- atorvastatin-acid [extracellular] ⇌ atorvastatin-acid [cytosol]. passive diffusion of atorvastatin into enterocytes, no gene assigned. PMID 21710988, 14531725.
- ATP [cytosol] + H2O [cytosol] + atorvastatin-acid [cytosol] → ADP [cytosol] + H+ [cytosol] + Pi [cytosol] + atorvastatin-acid [extracellular]. efflux of atorvastatin acid by P-gp from the enterocytes into lumen (EC 3.6.3.44), encoded by ABCB1. PMID 10751037, 15616150.
- HCO3- [cytosol] + atorvastatin-acid [extracellular] → HCO3- [extracellular] + atorvastatin-acid [cytosol]. uptake of atorvastatin by enterocytes, encoded by SLCO2B1. Closed in the default model.
- ATP + atorvastatin-acid → AMP + PPi + atorvastatin-lactone in the cytosol. lactonization of atorvastatin in hepatocytes, no gene assigned. PMID 11038166, 14531725, 11950779. Closed in the default model.
- H2O + atorvastatin-lactone → H+ + atorvastatin-acid in the cytosol. conversion of lactone to acid form of atorvastatin in hepatocytes (EC 3.1.1.2), encoded by PON3. PMID 11038166, 14531725, 11950779. Closed in the default model.
- atorvastatin-acid [cytosol] → atorvastatin-acid [endoplasmic reticulum]. ATVACIDitr, no gene assigned. Closed in the default model.
- UDP-glucuronate + atorvastatin-acid → UDP + atorvastatin-acyl-glucuronide / G2 in the endoplasmic reticulum. glucuronidation of atorvastatin to atorvastatin acyl glucuronide (G2) in hepatocytes (EC 2.4.1.17), encoded by UGT2B7 or UGT1A1 or UGT1A8 or UGT1A3 or UGT1A4. PMID 17470524. Closed in the default model.
- atorvastatin-acyl-glucuronide / G2 → glucuronate + atorvastatin-lactone in the endoplasmic reticulum. spontaneous conversion of glucuronide (G2) to lactone form of atorvastatin, no gene assigned. PMID 17470524. Closed in the default model.
- UDP-glucuronate + atorvastatin-lactone → H+ + UDP + atorvastatin-lactone-ether-glucuronide / G3 in the endoplasmic reticulum. glucuronidation of atorvastatin lactone to atorvastain lactone ether glucuronide (G3) in hepatocytes (EC 2.4.1.17), encoded by UGT2B7 or UGT1A1 or UGT1A8 or UGT1A3 or UGT1A4. PMID 17470524. Closed in the default model.
- H2O + atorvastatin-lactone-ether-glucuronide / G3 → glucuronate + atorvastatin-lactone in the endoplasmic reticulum. spontaneous conversion of atorvastain lactone ether glucuronide (G3) to atorvastatin-lactone in hepatocytes, no gene assigned. PMID 17470524. Closed in the default model.
- 2 UDP-glucuronate + atorvastatin-acid → 2 H+ + 2 UDP + atorvastatin-ether-glucuronide -G1 in the endoplasmic reticulum. glucuronidation of atorvastatin to atorvastatin ether glucuronide (G1) in hepatocytes (EC 2.4.1.17), encoded by UGT1A9 or UGT1A3 or UGT1A4. PMID 17470524. Closed in the default model.
- 2 H2O + atorvastatin-ether-glucuronide -G1 → 2 glucuronate + atorvastatin-acid in the endoplasmic reticulum. spontaneous conversion of atorvastatin ether glucuronide (G1) to atorvastatin-acid, no gene assigned. PMID 17470524. Closed in the default model.
- atorvastatin-lactone [extracellular] ⇌ atorvastatin-lactone [cytosol]. passive diffusion of atorvastatin lactone into hepatocytes, no gene assigned. PMID 21710988, 14531725.
- ATP [cytosol] + H2O [cytosol] + atorvastatin-lactone [cytosol] → ADP [cytosol] + H+ [cytosol] + Pi [cytosol] + atorvastatin-lactone [extracellular]. efflux of atorvastatin lactone by P-gp from the enterocytes into lumen (EC 3.6.3.44), encoded by ABCB1. PMID 15616150.
- HCO3- [cytosol] + atorvastatin-lactone [extracellular] → HCO3- [extracellular] + atorvastatin-lactone [cytosol]. uptake of atorvastatin-lactone into hepatocytes, encoded by SLCO1B1 or SLCO2B1. Closed in the default model.
- atorvastatin-lactone [cytosol] → atorvastatin-lactone [endoplasmic reticulum]. ATVLACitr, no gene assigned. Closed in the default model.
- ATP [cytosol] + H2O [cytosol] + carboxy-gliclazide [cytosol] → ADP [cytosol] + H+ [cytosol] + Pi [cytosol] + carboxy-gliclazide [extracellular]. excretion of carboxy-gliclazide into bile, no gene assigned. PMID 1794262. Closed in the default model.
- O2 + Methyl-hydroxy-gliclazide → H+ + H2O + carboxy-gliclazide in the endoplasmic reticulum. oxidation of methyl-hydroxy-gliclazide to carboxy-gliclazide in hepatocytes, no gene assigned. PMID 18204476, 1794262, 17517049, 8825191, 3984386. Closed in the default model.
- carboxy-gliclazide [endoplasmic reticulum] → carboxy-gliclazide [cytosol]. CRGLZitr, no gene assigned. Closed in the default model.
- carboxy-gliclazide [cytosol] → carboxy-gliclazide [extracellular]. excretion of carboxy-gliclazide into hepatic vein, no gene assigned. PMID 8825191. Closed in the default model.
- H+ + NADPH + O2 + cerivastatin-M1 → H2O + NADP+ + cerivastatin-M24 in the endoplasmic reticulum. hydroxylation of cerivastatin-M1 to M24 in hepatocytes (EC 1.14.14.1, 1.14.13.-), encoded by CYP2C8 or CYP3A4. PMID 10976657, 12433802, 9172950, 10976657, 20739906, 9804052, 11129127. Closed in the default model.